One subsystem of 948102.3 (emmamglass/ProbioticsAndWomensHealth), a genome-scale metabolic model of Mycobacteroides franklinii: 27 reactions and 66 genes.
The model file names no subsystems; reactions are grouped by the subsystem or pathway that their identifiers have in BiGG, VMH, KEGG or MetaCyc, so a group may be only a fragment of its pathway.
Gene identifiers with a prefix, such as mbry:B1812_20140, appear to be sequence matches in KEGG and can belong to other species.

- 3-Phosphoglycerate <=> 2-Phospho-D-glycerate in the cytosol. 2-Phospho-D-glycerate 2,3-phosphomutase (EC 5.4.2.1, 5.4.2.11, 5.4.2.12), encoded by mbry:B1812_20140 or miz:BAB75_23160 or mph:MLP_17010 or pos:DT070_09570 or phau:PH4a_10000.
- 2-Phospho-D-glycerate <=> Phosphoenolpyruvate + H2O in the cytosol. 14-3-2-protein (EC 4.2.1.11), encoded by pfla:Pflav_081640 or mabl:MMASJCM_1175 or miz:BAB75_02070.
- ADP + Phosphoenolpyruvate + H+ <=> ATP + Pyruvate in the cytosol. ATP:pyruvate 2-O-phosphotransferase (EC 2.7.1.40), encoded by mste:MSTE_02571 or mlp:MLM_2537.
- Pyruvate + TPP + H+ => CO2 + 2-Hydroxyethyl-ThPP in the cytosol. pyruvate dehydrogenase E1 component alpha subunit (EC 1.2.4.1, 2.2.1.6, 4.1.1.1), encoded by mvq:MYVA_0157 or msal:DSM43276_03287 or mche:BB28_16750 or mmv:MYCMA_2662 or miz:BAB75_27360 or msal:DSM43276_01880 or mabb:MASS_1871 or mche:BB28_16755.
- Lipoamide + 2-Hydroxyethyl-ThPP <=> TPP + S-Acetyldihydrolipoamide in the cytosol. 2-(alpha-Hydroxyethyl)thiamine diphosphate:lipoamide (EC 1.2.4.1), encoded by mmv:MYCMA_2662 or miz:BAB75_27360 or mabb:MASS_1871.
- Dihydrolipoamide + Acetyl-CoA <=> S-Acetyldihydrolipoamide + CoA in the cytosol. DIHYDLIPACETRANS-RXN (EC 2.3.1.12), encoded by miz:BAB75_27355 or pht:BLM14_04420 or vmo:VMUT_1161 or pleo:OHA_2_00076 or gdi:GDI1720 or azl:AZL_009060.
- CoA + Pyruvate + 2 Oxidizedferredoxin <=> CO2 + Acetyl-CoA + H+ + 2 Reducedferredoxin in the cytosol. pyruvate synthase (EC 1.2.7.-, 1.2.7.1), encoded by msal:DSM43276_01455 or miz:BAB75_08665.
- Oxaloacetate + GTP <=> CO2 + GDP + Phosphoenolpyruvate in the cytosol. Gtp:Oxaloacetate Carboxy-Lyase (Adding Gtp;Phosphoenolpyruvate-Forming) (EC 4.1.1.32), encoded by mab:MAB_4502c.
- Glucose-1-phosphate <=> D-glucose-6-phosphate in the cytosol. Phosphoglucomutase (EC 5.4.2.2, 5.4.2.5), encoded by salx:SALLE_v1c03860 or mche:BB28_17605.
- D-glucose-6-phosphate <=> beta-D-Glucose 6-phosphate in the cytosol. Glucose-6-Phosphate Isomerase (EC 5.1.3.15, 5.3.1.9), encoded by msao:MYCSP_04545 or sniv:SFSGTM_15350 or day:FV141_09295.
- beta-D-Glucose 6-phosphate <=> D-fructose-6-phosphate in the cytosol. Glucose-6-Phosphate Isomerase (EC 5.3.1.9), encoded by msao:MYCSP_04545 or sniv:SFSGTM_15350 or day:FV141_09295.
- ATP + beta-D-Glucose <=> ADP + H+ + beta-D-Glucose 6-phosphate in the cytosol. Glucokinase (EC 2.7.1.1, 2.7.1.2), encoded by kal:KALB_1990.
- Dihydrolipoamide-E + NAD <=> NADH + H+ + Enzyme N6-(lipoyl)lysine in the cytosol. Enzyme N6-(Dihydrolipoyl)Lysine:Nad+ Oxidoreductase; Dihydrolipoyl Dehydrogenase (EC 1.8.1.4), encoded by mmv:MYCMA_2301 or cgh:CGC50_04720 or cthm:CFE_2278.
- Oxaloacetate + ITP => CO2 + Phosphoenolpyruvate + IDP in the cytosol. Itp:Oxaloacetate Carboxy-Lyase (Adding Itp; Phosphoenolpyruvate-Forming) (EC 4.1.1.32), encoded by mab:MAB_4502c.
- ATP + ALPHA-D-GLUCOSE <=> ADP + H+ + 6-O-phosphonato-alpha-D-glucopyranose in the cytosol. ATP:alpha-D-glucose 6-phosphotransferase (EC 2.7.1.1, 2.7.1.2), encoded by kal:KALB_1990.
- 6-O-phosphonato-alpha-D-glucopyranose <=> 6-O-phosphonato-beta-D-fructofuranose in the cytosol. RXN-6182 (EC 5.3.1.9), encoded by msao:MYCSP_04545 or sniv:SFSGTM_15350 or day:FV141_09295.
- ATP + 6-O-phosphonato-beta-D-fructofuranose <=> ADP + H+ + 1,6-di-O-phosphonato-beta-D-fructofuranose in the cytosol. 6-phosphofructokinase (EC 2.7.1.11), encoded by mste:MSTE_03303.
- H2O + 1,6-di-O-phosphonato-beta-D-fructofuranose <=> Phosphate + 6-O-phosphonato-beta-D-fructofuranose in the cytosol. D-fructose 1,6-diphosphatase (EC 3.1.3.11), encoded by mste:MSTE_01213.
- 1,6-di-O-phosphonato-beta-D-fructofuranose <=> Glycerone-phosphate + Glyceraldehyde3-phosphate in the cytosol. 1,6-Diphosphofructose aldolase (EC 4.1.2.13), encoded by miz:BAB75_24405.
- Glyceraldehyde3-phosphate <=> Glycerone-phosphate in the cytosol. Triosephosphate Isomerase (EC 5.3.1.1), encoded by pdl:Pyrde_0049 or mche:BB28_13850.
- NAD + Phosphate + Glyceraldehyde3-phosphate <=> NADH + H+ + 1,3-Bisphospho-D-glycerate in the cytosol. 3-phosphoglyceraldehyde dehydrogenase (EC 1.2.1.12, 1.2.1.59), encoded by mche:BB28_13860.
- ATP + 3-Phosphoglycerate <=> ADP + 1,3-Bisphospho-D-glycerate in the cytosol. 3-PGK (EC 2.7.2.3), encoded by miz:BAB75_14995.
- Ethanol + NAD <=> NADH + H+ + Acetaldehyde in the cytosol. ALCOHOL-DEHYDROG-RXN (EC 1.1.1.1, 1.1.1.71), encoded by bpe:BP0777 or hya:HY04AAS1_1631 or rha:RHA1_ro06735 or mmv:MYCMA_0521 or miz:BAB75_25760 or toy:FO059_07865 or atu:Atu5240 or msal:DSM43276_04508 or efa:EF0111.
- H2O + NAD + Acetaldehyde <=> NADH + Acetate + 2 H+ in the cytosol. Aldehyde Dehydrogenase, Putative (Aldh) (EC 1.2.1.3, 1.2.1.5), encoded by miz:BAB75_25980 or msao:MYCSP_05380 or mste:MSTE_04657 or msao:MYCSP_16810 or bxe:Bxe_B1418 or gdi:GDI0461.
- H2O + NADP + Acetaldehyde <=> NADPH + Acetate + 2 H+ in the cytosol. Aldehyde Dehydrogenase, Putative / Antiquitin, Putative (EC 1.2.1.3, 1.2.1.4, 1.2.1.5), encoded by roa:Pd630_LPD05887 or msal:DSM43276_02489 or mste:MSTE_00906.
- ATP + CoA + Acetate => PPi + AMP + Acetyl-CoA + H+ in the cytosol. Acetyl-Coa Synthetase (EC 6.2.1.1), encoded by lok:Loa_02491 or miz:BAB75_02675 or aoz:HUE56_26935 or llm:llmg_0627.
- NADPH + H+ + Acetaldehyde <=> NADP + Ethanol in the cytosol. ALCD2y (EC 1.1.1.2, 1.1.1.71), encoded by bpy:Bphyt_1700.

Genes: mvq:MYVA_0157, msal:DSM43276_03287, mche:BB28_16750, mmv:MYCMA_2662, miz:BAB75_27360, msal:DSM43276_01880, mabb:MASS_1871, mche:BB28_16755, mbry:B1812_20140, miz:BAB75_23160, mph:MLP_17010, pos:DT070_09570, phau:PH4a_10000, pfla:Pflav_081640, mabl:MMASJCM_1175, miz:BAB75_02070, bpe:BP0777, hya:HY04AAS1_1631, rha:RHA1_ro06735, mmv:MYCMA_0521, miz:BAB75_25760, toy:FO059_07865, atu:Atu5240, msal:DSM43276_04508, efa:EF0111, miz:BAB75_25980, msao:MYCSP_05380, mste:MSTE_04657, msao:MYCSP_16810, bxe:Bxe_B1418, gdi:GDI0461, mste:MSTE_03303, msal:DSM43276_01455, miz:BAB75_08665, salx:SALLE_v1c03860, mche:BB28_17605, miz:BAB75_27355, pht:BLM14_04420, vmo:VMUT_1161, pleo:OHA_2_00076, gdi:GDI1720, azl:AZL_009060, mmv:MYCMA_2301, cgh:CGC50_04720, cthm:CFE_2278, mste:MSTE_02571, mlp:MLM_2537, mche:BB28_13860, msao:MYCSP_04545, sniv:SFSGTM_15350, day:FV141_09295, roa:Pd630_LPD05887, msal:DSM43276_02489, mste:MSTE_00906, mste:MSTE_01213, mab:MAB_4502c, lok:Loa_02491, miz:BAB75_02675, aoz:HUE56_26935, llm:llmg_0627, pdl:Pyrde_0049, mche:BB28_13850, miz:BAB75_24405, kal:KALB_1990, miz:BAB75_14995, bpy:Bphyt_1700

Subsystem: Glycolysis / Gluconeogenesis